Exchange/demand reaction in Clostridium clostridioforme YL32
Subsystem of AGORA2 Clostridium clostridioforme YL32, a genome-scale metabolic model of Clostridium clostridioforme YL32, version 2.01. It holds 146 reactions and 121 genes.

1. Demand for ATP, Cytosolic
   ATP + H2O => ADP + H+ + phosphate  (cytosol)

2. DNA replication
   => DNA replication  (cytosol)
   Genes: Clostridium_clostridioforme_YL32__.RAST.CDS.7828 and unknown gene and Clostridium_clostridioforme_YL32__.RAST.CDS.5802 and Clostridium_clostridioforme_YL32__.RAST.CDS.6546 and (Clostridium_clostridioforme_YL32__.RAST.CDS.4855 or Clostridium_clostridioforme_YL32__.RAST.CDS.4477) and (Clostridium_clostridioforme_YL32__.RAST.CDS.1135 or Clostridium_clostridioforme_YL32__.RAST.CDS.3891 or Clostridium_clostridioforme_YL32__.RAST.CDS.1056 or Clostridium_clostridioforme_YL32__.RAST.CDS.1008 or Clostridium_clostridioforme_YL32__.RAST.CDS.1529) and Clostridium_clostridioforme_YL32__.RAST.CDS.5803 and (Clostridium_clostridioforme_YL32__.RAST.CDS.5807 or Clostridium_clostridioforme_YL32__.RAST.CDS.1580) and Clostridium_clostridioforme_YL32__.RAST.CDS.1365 and Clostridium_clostridioforme_YL32__.RAST.CDS.7190 and (Clostridium_clostridioforme_YL32__.RAST.CDS.1765 or Clostridium_clostridioforme_YL32__.RAST.CDS.1727) and unknown genes and Clostridium_clostridioforme_YL32__.RAST.CDS.7624 and unknown gene and Clostridium_clostridioforme_YL32__.RAST.CDS.1426 and (Clostridium_clostridioforme_YL32__.RAST.CDS.5806 or Clostridium_clostridioforme_YL32__.RAST.CDS.1579 or Clostridium_clostridioforme_YL32__.RAST.CDS.4035) and Clostridium_clostridioforme_YL32__.RAST.CDS.2556 and Clostridium_clostridioforme_YL32__.RAST.CDS.7189 and (Clostridium_clostridioforme_YL32__.RAST.CDS.1050 or Clostridium_clostridioforme_YL32__.RAST.CDS.6424 or Clostridium_clostridioforme_YL32__.RAST.CDS.7445 or Clostridium_clostridioforme_YL32__.RAST.CDS.6695) and (Clostridium_clostridioforme_YL32__.RAST.CDS.7498 or Clostridium_clostridioforme_YL32__.RAST.CDS.499) and (Clostridium_clostridioforme_YL32__.RAST.CDS.6373 or Clostridium_clostridioforme_YL32__.RAST.CDS.2156) and Clostridium_clostridioforme_YL32__.RAST.CDS.7698

3. Protein biosynthesis
   => Protein biosynthesis  (cytosol)
   Genes: Clostridium_clostridioforme_YL32__.RAST.CDS.6099 and Clostridium_clostridioforme_YL32__.RAST.CDS.3680 and Clostridium_clostridioforme_YL32__.RAST.CDS.4527 and Clostridium_clostridioforme_YL32__.RAST.CDS.5404 and Clostridium_clostridioforme_YL32__.RAST.CDS.5799 and Clostridium_clostridioforme_YL32__.RAST.CDS.1851 and Clostridium_clostridioforme_YL32__.RAST.CDS.7437 and Clostridium_clostridioforme_YL32__.RAST.CDS.3696 and Clostridium_clostridioforme_YL32__.RAST.CDS.3682 and Clostridium_clostridioforme_YL32__.RAST.CDS.3691 and Clostridium_clostridioforme_YL32__.RAST.CDS.7387 and Clostridium_clostridioforme_YL32__.RAST.CDS.3698 and Clostridium_clostridioforme_YL32__.RAST.CDS.3681 and Clostridium_clostridioforme_YL32__.RAST.CDS.3673 and Clostridium_clostridioforme_YL32__.RAST.CDS.3862 and Clostridium_clostridioforme_YL32__.RAST.CDS.2394 and unknown gene and Clostridium_clostridioforme_YL32__.RAST.CDS.5819 and Clostridium_clostridioforme_YL32__.RAST.CDS.4985 and Clostridium_clostridioforme_YL32__.RAST.CDS.1651 and Clostridium_clostridioforme_YL32__.RAST.CDS.3695 and (Clostridium_clostridioforme_YL32__.RAST.CDS.5403 or Clostridium_clostridioforme_YL32__.RAST.CDS.4524) and Clostridium_clostridioforme_YL32__.RAST.CDS.3869 and Clostridium_clostridioforme_YL32__.RAST.CDS.3685 and Clostridium_clostridioforme_YL32__.RAST.CDS.7436 and Clostridium_clostridioforme_YL32__.RAST.CDS.4525 and Clostridium_clostridioforme_YL32__.RAST.CDS.2080 and Clostridium_clostridioforme_YL32__.RAST.CDS.1429 and Clostridium_clostridioforme_YL32__.RAST.CDS.3699 and Clostridium_clostridioforme_YL32__.RAST.CDS.3687 and Clostridium_clostridioforme_YL32__.RAST.CDS.3669 and Clostridium_clostridioforme_YL32__.RAST.CDS.2041 and Clostridium_clostridioforme_YL32__.RAST.CDS.3688 and Clostridium_clostridioforme_YL32__.RAST.CDS.3683 and unknown gene and Clostridium_clostridioforme_YL32__.RAST.CDS.4632 and Clostridium_clostridioforme_YL32__.RAST.CDS.771 and unknown gene and Clostridium_clostridioforme_YL32__.RAST.CDS.3690 and Clostridium_clostridioforme_YL32__.RAST.CDS.1367 and Clostridium_clostridioforme_YL32__.RAST.CDS.3865 and Clostridium_clostridioforme_YL32__.RAST.CDS.1381 and Clostridium_clostridioforme_YL32__.RAST.CDS.2057 and Clostridium_clostridioforme_YL32__.RAST.CDS.7502 and Clostridium_clostridioforme_YL32__.RAST.CDS.4526 and Clostridium_clostridioforme_YL32__.RAST.CDS.3671 and Clostridium_clostridioforme_YL32__.RAST.CDS.3694 and Clostridium_clostridioforme_YL32__.RAST.CDS.767 and Clostridium_clostridioforme_YL32__.RAST.CDS.4915 and Clostridium_clostridioforme_YL32__.RAST.CDS.6318 and unknown gene and Clostridium_clostridioforme_YL32__.RAST.CDS.1849 and Clostridium_clostridioforme_YL32__.RAST.CDS.3686 and Clostridium_clostridioforme_YL32__.RAST.CDS.224 and Clostridium_clostridioforme_YL32__.RAST.CDS.3672 and Clostridium_clostridioforme_YL32__.RAST.CDS.4916 and Clostridium_clostridioforme_YL32__.RAST.CDS.7600 and Clostridium_clostridioforme_YL32__.RAST.CDS.3863 and Clostridium_clostridioforme_YL32__.RAST.CDS.2056 and Clostridium_clostridioforme_YL32__.RAST.CDS.2005 and Clostridium_clostridioforme_YL32__.RAST.CDS.202 and (Clostridium_clostridioforme_YL32__.RAST.CDS.1013 or Clostridium_clostridioforme_YL32__.RAST.CDS.1115 or Clostridium_clostridioforme_YL32__.RAST.CDS.1168) and Clostridium_clostridioforme_YL32__.RAST.CDS.3679 and Clostridium_clostridioforme_YL32__.RAST.CDS.3697 and Clostridium_clostridioforme_YL32__.RAST.CDS.3659 and Clostridium_clostridioforme_YL32__.RAST.CDS.3684 and Clostridium_clostridioforme_YL32__.RAST.CDS.3692 and Clostridium_clostridioforme_YL32__.RAST.CDS.6097 and Clostridium_clostridioforme_YL32__.RAST.CDS.6374 and Clostridium_clostridioforme_YL32__.RAST.CDS.7618 and Clostridium_clostridioforme_YL32__.RAST.CDS.6372 and Clostridium_clostridioforme_YL32__.RAST.CDS.7053 and Clostridium_clostridioforme_YL32__.RAST.CDS.3693 and Clostridium_clostridioforme_YL32__.RAST.CDS.3660 and Clostridium_clostridioforme_YL32__.RAST.CDS.2180 and Clostridium_clostridioforme_YL32__.RAST.CDS.3689 and Clostridium_clostridioforme_YL32__.RAST.CDS.1773

4. RNA transcription
   => RNA transcription  (cytosol)
   Genes: Clostridium_clostridioforme_YL32__.RAST.CDS.779 and unknown gene and Clostridium_clostridioforme_YL32__.RAST.CDS.6114 and (Clostridium_clostridioforme_YL32__.RAST.CDS.7446 or Clostridium_clostridioforme_YL32__.RAST.CDS.7361 or Clostridium_clostridioforme_YL32__.RAST.CDS.2244 or Clostridium_clostridioforme_YL32__.RAST.CDS.7351) and Clostridium_clostridioforme_YL32__.RAST.CDS.5798 and Clostridium_clostridioforme_YL32__.RAST.CDS.3670 and Clostridium_clostridioforme_YL32__.RAST.CDS.112 and Clostridium_clostridioforme_YL32__.RAST.CDS.1726 and unknown genes and Clostridium_clostridioforme_YL32__.RAST.CDS.2082 and Clostridium_clostridioforme_YL32__.RAST.CDS.6113

Boundary reactions, cytosol, leaves the system: 4-Hydroxy-benzyl alcohol; 5-deoxyribose; Hydroquinone; Biotin; KDO(2)-lipid IV(A) with laurate; teichuronic acid (GlcA + GalNac, 45 repeating unit).

Boundary reactions, cytosol, both ways: 4,5-dihydroxy-2,3-pentanedione; Produced biomass; Peptidoglycan polymer (n-1 subunits).

Boundary reactions, extracellular space, both ways: meso-2,6-Diaminoheptanedioate; 2-Dehydro-3-deoxy-D-gluconate; L-cysteate(1-); Acetate; Acetaldehyde; N-acetyl-D-glucosamine; Adenosylcobalamin; L-alanyl-L-aspartate; L-alanyl-L-glutamine; L-alanyl-L-glutamate; L-alanylglycine; L-alanyl-L-histidine; L-alanyl-L-leucine; L-alanyl-L-threonine; Allantoin; L-arabinose; Arbutin; L-arginine; Arsenobetaine; Biotin; butanesulfonate; calcium(2+); Cob(I)alamin; Cob(II)alamin; Cadmium; cellobiose; L-cysteinylglycine; Choline; Citrate; Chloride; Carbon dioxide; Co2+; chromate; cytosine; Cu2+; Dextrin; 2-deoxy-D-ribose; ethanesulfonate; Ethanol; Fe2+; Fe3+; Folate; Formate; D-Fructose; Fumarate; D-Galactose; galactitol; D-Glucosamine; D-glucose; L-glutamine; D-Glutamate; L-glutamate; Glycine; Glycyl-L-asparagine; Glycyl-L-aspartate; glycine betaine; Glycerol; Glycerol 3-phosphate; Gly-Cys; Glycyl-L-glutamine; Glycyl-L-glutamate; Glycylleucine; Glycyl-L-methionine; Glycylphenylalanine; Glycylproline; Glycyl-L-tyrosine; proton; Hydrogen; Water; hexanesulfonate; Hg2+; Hypoxanthine; L-isoleucine; Isethionic acid; potassium; L-lactate; Lactose; L-leucine; Maltose; Maltohexaose; maltotriose; D-Mannose; mannotriose (beta-1,4); Melibiose; D-Methionine; L-methionine; L-methionyl-L-alanine; L-methionine-R-sulfoxide; L-Methionine Sulfoxide; magnesium; Mn2+; D-Mannitol; 3-(n-Morpholino)Propanesulfonic Acid; Menaquinone 7; methanesulfonate; Sodium; Ammonium; NMN; Nitrate; O2; octadecanoate (n-C18:0); Ornithine; Lead; L-phenylalanine; Protoheme; hydrogenphosphate; (R)-Pantothenate; Diphosphate; L-proline; Putrescine; D-ribose; Riboflavin; Salicin; D-glucitol; L-serine; Siroheme; sulfate; Spermidine; Stachyose; Succinate; Sucrose; sulfoacetate; Taurine; Thiamin; trimethylamine; Trehalose; L-tyrosine; uracil; Urea; L-valine; Xanthine; aldehydo-D-xylose; Zinc.